Lysine degradation in Clostridioides difficile 630
Subsystem of Clostridium difficile 630 (csbl/Jenior_CdifficileGENRE_2021), a genome-scale metabolic model of Clostridioides difficile 630. It holds 3 reactions and 4 genes.
The model file names no subsystems; reactions are grouped by the subsystem or pathway that their identifiers have in BiGG, VMH, KEGG or MetaCyc, so a group may be only a fragment of its pathway.

- H2O + NADP + Lysopine <=> NADPH + Pyruvate + L-Lysine + H+ in the cytosol. N2-(D-1-carboxylethyl)-L-lysine:NADP+ oxidoreductase (L-lysine-forming) (EC 1.5.1.16), encoded by 272563_._8_._peg_._1567 or 272563_._8_._peg_._3434.
- L-Lysine + H+ => CO2 + Cadaverine in the cytosol. L-lysine carboxy-lyase (cadaverine-forming) (EC 4.1.1.18), encoded by 272563_._8_._peg_._927.
- NADPH + H+ + Crotonyl-CoA => NADP + Butyryl-CoA in the cytosol. Butyryl-CoA dehydrgenase (EC 1.3.1.38, 1.3.1.86), encoded by CD630_10540.